1263757.3 (emmamglass/PATHGENN): Fatty acid elongation
Organism: Mycoplasmoides pneumoniae 54524
7 reactions and 1 gene.
The model file names no subsystems; reactions are grouped by the subsystem or pathway that their identifiers have in BiGG, VMH, KEGG or MetaCyc, so a group may be only a fragment of its pathway.
Gene identifiers with a prefix, such as dex:HWD60_13890, appear to be sequence matches in KEGG and can belong to other species.

reaction | equation | compartment | EC | gene rule | PMID
rxn34729_c: Enoyl-Coa Hydratase (C8:0) | (S)-Hydroxyoctanoyl-CoA <-> (2E)-Octenoyl-CoA + H2O | cytosol | 4.2.1.17, 4.2.1.74 | dex:HWD60_13890 | -
rxn34728_c: Enoyl-Coa Hydratase (C6:0) | (S)-Hydroxyhexanoyl-CoA <-> (2E)-Hexenoyl-CoA + H2O | cytosol | 4.2.1.-, 4.2.1.17, 4.2.1.74 | dex:HWD60_13890 | -
rxn34732_c: Enoyl-Coa Hydratase (C14:0) | (S)-3-Hydroxytetradecanoyl-CoA <-> (2E)-Tetradecenoyl-CoA + H2O | cytosol | 4.2.1.17, 4.2.1.74 | dex:HWD60_13890 | -
rxn34731_c: Enoyl-Coa Hydratase (C12:0) | (S)-3-Hydroxydodecanoyl-CoA <-> (2E)-Dodecenoyl-CoA + H2O | cytosol | 4.2.1.17, 4.2.1.74 | dex:HWD60_13890 | -
rxn34730_c: Enoyl-Coa Hydratase (C10:0) | (S)-Hydroxydecanoyl-CoA <-> (2E)-Decenoyl-CoA + H2O | cytosol | 4.2.1.17, 4.2.1.74 | dex:HWD60_13890 | -
rxn06216_c: (3S)-3-Hydroxyacyl-CoA hydro-lyase | (S)-3-Hydroxyacyl-CoA <-> trans-2-Enoyl-CoA + H2O | cytosol | 4.2.1.-, 4.2.1.134, 4.2.1.17 | dex:HWD60_13890 | -
rxn34733_c: Enoyl-Coa Hydratase (C16:0) | (S)-3-Hydroxyhexadecanoyl-CoA <-> (2E)-Hexadecenoyl-CoA + H2O | cytosol | 4.2.1.17, 4.2.1.74 | dex:HWD60_13890 | -